modelKMX_hLF (edkerk/pcSecYeastSpecies): Reactions with no subsystem (part 64 of 113)
Organism: an organism or community that the file does not name
17128 reactions and 738 genes.

- 765 ATP + 765 H2O + KLMA 40194 subunit => 765 H+ + 765 ADP + 765 phosphate + 40 L-glycine + 53 L-serine + 28 L-glutamate + 12 L-glutamine + 49 L-aspartate + 38 L-alanine + 31 L-asparagine + 23 L-arginine + 31 L-threonine + 10 L-cysteine + 3 L-tryptophan + 11 L-methionine + 59 L-leucine + 45 L-valine + 33 L-isoleucine + 40 L-lysine + 34 L-proline + 12 L-histidine + 17 L-phenylalanine + 21 L-tyrosine in the cytoplasm. r_KLMA_40194_subunit_degradation, no gene assigned.
- KLMA 40198 peptide => KLMA 40198 folding in the cytoplasm. KLMA_40198 folding into c, no gene assigned.
- KLMA 40198 folding => KLMA 40198 misfolding in the cytoplasm. KLMA_40198 Misfolding, no gene assigned.
- KLMA 40198 misfolding => KLMA 40198 subunit in the cytoplasm. KLMA_40198 Misfolding, no gene assigned.
- 613 ATP + 613 H2O + KLMA 40198 subunit => 613 H+ + 613 ADP + 613 phosphate + 32 L-glycine + 33 L-serine + 30 L-glutamate + 18 L-glutamine + 29 L-aspartate + 43 L-alanine + 21 L-asparagine + 18 L-arginine + 16 L-threonine + 7 L-cysteine + 8 L-tryptophan + 6 L-methionine + 41 L-leucine + 29 L-valine + 25 L-isoleucine + 38 L-lysine + 27 L-proline + 8 L-histidine + 23 L-phenylalanine + 21 L-tyrosine in the cytoplasm. r_KLMA_40198_subunit_degradation, no gene assigned.
- KLMA 40217 peptide => KLMA 40217 translocate 1 in the cytoplasm. KLMA_40217 signal peptide recognition, no gene assigned.
- KLMA 40217 translocate 1 => KLMA 40217 translocate 2 in the cytoplasm. KLMA_40217 signal peptide recognition, no gene assigned.
- 2 H2O + 2 GTP + KLMA 40217 translocate 2 => H+ + 2 phosphate + 2 GDP + KLMA 40217 translocate 3 in the cytoplasm. Biding of KLMA_40217-SRPC-SRC to the translocator SEC61C SRCPC and SRC dissociation, no gene assigned.
- 2 H2O + 2 GTP + KLMA 40217 translocate 2 => H+ + 2 phosphate + 2 GDP + KLMA 40217 translocate 3 in the cytoplasm. Biding of KLMA_40217-SRPC-SRC to the translocator SEC61C alternative SRCPC and SRC dissociation, no gene assigned.
- KLMA 40218 peptide => KLMA 40218 folding in the cytoplasm. KLMA_40218 folding into c, no gene assigned.
- KLMA 40218 folding => KLMA 40218 misfolding in the cytoplasm. KLMA_40218 Misfolding, no gene assigned.
- KLMA 40218 misfolding => KLMA 40218 subunit in the cytoplasm. KLMA_40218 Misfolding, no gene assigned.
- 427 ATP + 427 H2O + KLMA 40218 subunit => 427 H+ + 427 ADP + 427 phosphate + 28 L-glycine + 22 L-serine + 15 L-glutamate + 5 L-glutamine + 24 L-aspartate + 33 L-alanine + 12 L-asparagine + 8 L-arginine + 23 L-threonine + 2 L-cysteine + 3 L-tryptophan + 6 L-methionine + 19 L-leucine + 38 L-valine + 23 L-isoleucine + 30 L-lysine + 11 L-proline + 7 L-histidine + 11 L-phenylalanine + 10 L-tyrosine in the cytoplasm. r_KLMA_40218_subunit_degradation, no gene assigned.
- KLMA 40220 peptide => KLMA 40220 folding in the cytoplasm. KLMA_40220 folding into c, no gene assigned.
- KLMA 40220 folding => KLMA 40220 misfolding in the cytoplasm. KLMA_40220 Misfolding, no gene assigned.
- KLMA 40220 misfolding => KLMA 40220 subunit in the cytoplasm. KLMA_40220 Misfolding, no gene assigned.
- 452 ATP + 452 H2O + KLMA 40220 subunit => 452 H+ + 452 ADP + 452 phosphate + 42 L-glycine + 22 L-serine + 19 L-glutamate + 9 L-glutamine + 20 L-aspartate + 31 L-alanine + 13 L-asparagine + 6 L-arginine + 15 L-threonine + 9 L-cysteine + 5 L-tryptophan + 7 L-methionine + 26 L-leucine + 35 L-valine + 21 L-isoleucine + 28 L-lysine + 12 L-proline + 8 L-histidine + 9 L-phenylalanine + 12 L-tyrosine in the cytoplasm. r_KLMA_40220_subunit_degradation, no gene assigned.
- KLMA 40225 peptide => KLMA 40225 folding in the cytoplasm. KLMA_40225 folding into c, no gene assigned.
- KLMA 40225 folding => KLMA 40225 misfolding in the cytoplasm. KLMA_40225 Misfolding, no gene assigned.
- KLMA 40225 misfolding => KLMA 40225 subunit in the cytoplasm. KLMA_40225 Misfolding, no gene assigned.
- 323 ATP + 323 H2O + KLMA 40225 subunit => 323 H+ + 323 ADP + 323 phosphate + 16 L-glycine + 13 L-serine + 18 L-glutamate + 3 L-glutamine + 20 L-aspartate + 10 L-alanine + 6 L-asparagine + 8 L-arginine + 14 L-threonine + 4 L-cysteine + 6 L-tryptophan + 9 L-methionine + 30 L-leucine + 21 L-valine + 15 L-isoleucine + 23 L-lysine + 16 L-proline + 4 L-histidine + 7 L-phenylalanine + 7 L-tyrosine in the cytoplasm. r_KLMA_40225_subunit_degradation, no gene assigned.
- KLMA 40231 peptide => KLMA 40231 folding in the cytoplasm. KLMA_40231 folding into c, no gene assigned.
- KLMA 40231 folding => KLMA 40231 misfolding in the cytoplasm. KLMA_40231 Misfolding, no gene assigned.
- KLMA 40231 misfolding => KLMA 40231 subunit in the cytoplasm. KLMA_40231 Misfolding, no gene assigned.
- 2141 ATP + 2141 H2O + KLMA 40231 subunit => 2141 H+ + 2141 ADP + 2141 phosphate + 78 L-glycine + 146 L-serine + 114 L-glutamate + 73 L-glutamine + 107 L-aspartate + 80 L-alanine + 114 L-asparagine + 93 L-arginine + 78 L-threonine + 13 L-cysteine + 27 L-tryptophan + 46 L-methionine + 132 L-leucine + 95 L-valine + 96 L-isoleucine + 113 L-lysine + 68 L-proline + 55 L-histidine + 62 L-phenylalanine + 58 L-tyrosine in the cytoplasm. r_KLMA_40231_subunit_degradation, no gene assigned.
- KLMA 40244 peptide => KLMA 40244 translocate 1 in the cytoplasm. KLMA_40244_Post_translation_PSTA_sec_RAC_complex, no gene assigned.
- ATP + H2O + KLMA 40244 translocate 1 => H+ + ADP + phosphate + KLMA 40244 translocate 2 in the cytoplasm. KLMA_40244_Post_translation_PSTA_sec_Ssa1_Ydj1_Snl1_complex, no gene assigned.
- KLMA 40244 translocate 2 => KLMA 40244 translocate 3 in the cytoplasm. KLMA_40244_Post_translation_PSTA_sec_SEC61SEC63C_complex, no gene assigned.
- KLMA 40245 peptide => KLMA 40245 translocate 1 in the cytoplasm. KLMA_40245_Post_translation_PSTA_sec_RAC_complex, no gene assigned.
- ATP + H2O + KLMA 40245 translocate 1 => H+ + ADP + phosphate + KLMA 40245 translocate 2 in the cytoplasm. KLMA_40245_Post_translation_PSTA_sec_Ssa1_Ydj1_Snl1_complex, no gene assigned.
- KLMA 40245 translocate 2 => KLMA 40245 translocate 3 in the cytoplasm. KLMA_40245_Post_translation_PSTA_sec_SEC61SEC63C_complex, no gene assigned.
- KLMA 40257 peptide => KLMA 40257 translocate 1 in the cytoplasm. KLMA_40257 signal peptide recognition, no gene assigned.
- KLMA 40257 translocate 1 => KLMA 40257 translocate 2 in the cytoplasm. KLMA_40257 signal peptide recognition, no gene assigned.
- 2 H2O + 2 GTP + KLMA 40257 translocate 2 => H+ + 2 phosphate + 2 GDP + KLMA 40257 translocate 3 in the cytoplasm. Biding of KLMA_40257-SRPC-SRC to the translocator SEC61C SRCPC and SRC dissociation, no gene assigned.
- 2 H2O + 2 GTP + KLMA 40257 translocate 2 => H+ + 2 phosphate + 2 GDP + KLMA 40257 translocate 3 in the cytoplasm. Biding of KLMA_40257-SRPC-SRC to the translocator SEC61C alternative SRCPC and SRC dissociation, no gene assigned.
- KLMA 40266 peptide => KLMA 40266 translocate 1 in the cytoplasm. KLMA_40266_Post_translation_PSTA_sec_RAC_complex, no gene assigned.
- ATP + H2O + KLMA 40266 translocate 1 => H+ + ADP + phosphate + KLMA 40266 translocate 2 in the cytoplasm. KLMA_40266_Post_translation_PSTA_sec_Ssa1_Ydj1_Snl1_complex, no gene assigned.
- KLMA 40266 translocate 2 => KLMA 40266 translocate 3 in the cytoplasm. KLMA_40266_Post_translation_PSTA_sec_SEC61SEC63C_complex, no gene assigned.
- KLMA 40267 peptide => KLMA 40267 translocate 1 in the cytoplasm. KLMA_40267 signal peptide recognition, no gene assigned.
- KLMA 40267 translocate 1 => KLMA 40267 translocate 2 in the cytoplasm. KLMA_40267 signal peptide recognition, no gene assigned.
- 2 H2O + 2 GTP + KLMA 40267 translocate 2 => H+ + 2 phosphate + 2 GDP + KLMA 40267 translocate 3 in the cytoplasm. Biding of KLMA_40267-SRPC-SRC to the translocator SEC61C SRCPC and SRC dissociation, no gene assigned.
- 2 H2O + 2 GTP + KLMA 40267 translocate 2 => H+ + 2 phosphate + 2 GDP + KLMA 40267 translocate 3 in the cytoplasm. Biding of KLMA_40267-SRPC-SRC to the translocator SEC61C alternative SRCPC and SRC dissociation, no gene assigned.
- KLMA 40268 peptide => KLMA 40268 folding in the cytoplasm. KLMA_40268 folding into c, no gene assigned.
- KLMA 40268 folding => KLMA 40268 misfolding in the cytoplasm. KLMA_40268 Misfolding, no gene assigned.
- KLMA 40268 misfolding => KLMA 40268 subunit in the cytoplasm. KLMA_40268 Misfolding, no gene assigned.
- 280 ATP + 280 H2O + KLMA 40268 subunit => 280 H+ + 280 ADP + 280 phosphate + 10 L-glycine + 13 L-serine + 14 L-glutamate + 7 L-glutamine + 19 L-aspartate + 14 L-alanine + 11 L-asparagine + 6 L-arginine + 11 L-threonine + 3 L-cysteine + 5 L-tryptophan + 5 L-methionine + 20 L-leucine + 15 L-valine + 14 L-isoleucine + 17 L-lysine + 11 L-proline + 7 L-histidine + 8 L-phenylalanine + 7 L-tyrosine in the cytoplasm. r_KLMA_40268_subunit_degradation, no gene assigned.
- KLMA 40290 peptide => KLMA 40290 folding in the cytoplasm. KLMA_40290 folding into c, no gene assigned.
- KLMA 40290 folding => KLMA 40290 misfolding in the cytoplasm. KLMA_40290 Misfolding, no gene assigned.
- KLMA 40290 misfolding => KLMA 40290 subunit in the cytoplasm. KLMA_40290 Misfolding, no gene assigned.
- 388 ATP + 388 H2O + KLMA 40290 subunit => 388 H+ + 388 ADP + 388 phosphate + 17 L-glycine + 17 L-serine + 34 L-glutamate + 10 L-glutamine + 18 L-aspartate + 18 L-alanine + 6 L-asparagine + 14 L-arginine + 18 L-threonine + 6 L-cysteine + 4 L-tryptophan + 7 L-methionine + 33 L-leucine + 21 L-valine + 19 L-isoleucine + 18 L-lysine + 10 L-proline + 6 L-histidine + 11 L-phenylalanine + 13 L-tyrosine in the cytoplasm. r_KLMA_40290_subunit_degradation, no gene assigned.
- KLMA 40301 peptide => KLMA 40301 folding in the cytoplasm. KLMA_40301 folding into c, no gene assigned.
- KLMA 40301 folding => KLMA 40301 misfolding in the cytoplasm. KLMA_40301 Misfolding, no gene assigned.
- KLMA 40301 misfolding => KLMA 40301 subunit in the cytoplasm. KLMA_40301 Misfolding, no gene assigned.
- 228 ATP + 228 H2O + KLMA 40301 subunit => 228 H+ + 228 ADP + 228 phosphate + 13 L-glycine + 10 L-serine + 14 L-glutamate + 10 L-glutamine + 11 L-aspartate + 13 L-alanine + 8 L-asparagine + L-arginine + 12 L-threonine + 7 L-cysteine + 3 L-tryptophan + 2 L-methionine + 16 L-leucine + 13 L-valine + 11 L-isoleucine + 11 L-lysine + 4 L-proline + 5 L-histidine + 7 L-phenylalanine + 6 L-tyrosine in the cytoplasm. r_KLMA_40301_subunit_degradation, no gene assigned.
- KLMA 40309 peptide => KLMA 40309 translocate 1 in the cytoplasm. KLMA_40309 signal peptide recognition, no gene assigned.
- KLMA 40309 translocate 1 => KLMA 40309 translocate 2 in the cytoplasm. KLMA_40309 signal peptide recognition, no gene assigned.
- 2 H2O + 2 GTP + KLMA 40309 translocate 2 => H+ + 2 phosphate + 2 GDP + KLMA 40309 translocate 3 in the cytoplasm. Biding of KLMA_40309-SRPC-SRC to the translocator SEC61C SRCPC and SRC dissociation, no gene assigned.
- 2 H2O + 2 GTP + KLMA 40309 translocate 2 => H+ + 2 phosphate + 2 GDP + KLMA 40309 translocate 3 in the cytoplasm. Biding of KLMA_40309-SRPC-SRC to the translocator SEC61C alternative SRCPC and SRC dissociation, no gene assigned.
- KLMA 40310 peptide => KLMA 40310 folding in the cytoplasm. KLMA_40310 folding into c, no gene assigned.
- KLMA 40310 folding => KLMA 40310 misfolding in the cytoplasm. KLMA_40310 Misfolding, no gene assigned.
- KLMA 40310 misfolding => KLMA 40310 subunit in the cytoplasm. KLMA_40310 Misfolding, no gene assigned.
- 436 ATP + 436 H2O + KLMA 40310 subunit => 436 H+ + 436 ADP + 436 phosphate + 28 L-glycine + 22 L-serine + 29 L-glutamate + 12 L-glutamine + 19 L-aspartate + 19 L-alanine + 17 L-asparagine + 18 L-arginine + 14 L-threonine + 8 L-cysteine + 3 L-tryptophan + 7 L-methionine + 35 L-leucine + 23 L-valine + 19 L-isoleucine + 18 L-lysine + 13 L-proline + 5 L-histidine + 10 L-phenylalanine + 18 L-tyrosine in the cytoplasm. r_KLMA_40310_subunit_degradation, no gene assigned.
- KLMA 40337 peptide => KLMA 40337 translocate 1 in the cytoplasm. KLMA_40337 signal peptide recognition, no gene assigned.
- KLMA 40337 translocate 1 => KLMA 40337 translocate 2 in the cytoplasm. KLMA_40337 signal peptide recognition, no gene assigned.
- 2 H2O + 2 GTP + KLMA 40337 translocate 2 => H+ + 2 phosphate + 2 GDP + KLMA 40337 translocate 3 in the cytoplasm. Biding of KLMA_40337-SRPC-SRC to the translocator SEC61C SRCPC and SRC dissociation, no gene assigned.
- 2 H2O + 2 GTP + KLMA 40337 translocate 2 => H+ + 2 phosphate + 2 GDP + KLMA 40337 translocate 3 in the cytoplasm. Biding of KLMA_40337-SRPC-SRC to the translocator SEC61C alternative SRCPC and SRC dissociation, no gene assigned.
- KLMA 40338 peptide => KLMA 40338 folding in the cytoplasm. KLMA_40338 folding into c, no gene assigned.
- KLMA 40338 folding => KLMA 40338 misfolding in the cytoplasm. KLMA_40338 Misfolding, no gene assigned.
- KLMA 40338 misfolding => KLMA 40338 subunit in the cytoplasm. KLMA_40338 Misfolding, no gene assigned.
- 386 ATP + 386 H2O + KLMA 40338 subunit => 386 H+ + 386 ADP + 386 phosphate + 21 L-glycine + 25 L-serine + 20 L-glutamate + 8 L-glutamine + 19 L-aspartate + 22 L-alanine + 7 L-asparagine + 13 L-arginine + 16 L-threonine + 5 L-cysteine + L-tryptophan + 10 L-methionine + 27 L-leucine + 27 L-valine + 24 L-isoleucine + 24 L-lysine + 12 L-proline + 3 L-histidine + 8 L-phenylalanine + 6 L-tyrosine in the cytoplasm. r_KLMA_40338_subunit_degradation, no gene assigned.
- KLMA 40342 peptide => KLMA 40342 folding in the cytoplasm. KLMA_40342 folding into c, no gene assigned.
- KLMA 40342 folding => KLMA 40342 misfolding in the cytoplasm. KLMA_40342 Misfolding, no gene assigned.
- KLMA 40342 misfolding => KLMA 40342 subunit in the cytoplasm. KLMA_40342 Misfolding, no gene assigned.
- 678 ATP + 678 H2O + KLMA 40342 subunit => 678 H+ + 678 ADP + 678 phosphate + 27 L-glycine + 38 L-serine + 36 L-glutamate + 19 L-glutamine + 28 L-aspartate + 42 L-alanine + 27 L-asparagine + 15 L-arginine + 35 L-threonine + 7 L-cysteine + 2 L-tryptophan + 14 L-methionine + 49 L-leucine + 46 L-valine + 43 L-isoleucine + 37 L-lysine + 18 L-proline + 9 L-histidine + 16 L-phenylalanine + 15 L-tyrosine in the cytoplasm. r_KLMA_40342_subunit_degradation, no gene assigned.
- KLMA 40343 peptide => KLMA 40343 translocate 1 in the cytoplasm. KLMA_40343 signal peptide recognition, no gene assigned.
- KLMA 40343 translocate 1 => KLMA 40343 translocate 2 in the cytoplasm. KLMA_40343 signal peptide recognition, no gene assigned.
- 2 H2O + 2 GTP + KLMA 40343 translocate 2 => H+ + 2 phosphate + 2 GDP + KLMA 40343 translocate 3 in the cytoplasm. Biding of KLMA_40343-SRPC-SRC to the translocator SEC61C SRCPC and SRC dissociation, no gene assigned.
- 2 H2O + 2 GTP + KLMA 40343 translocate 2 => H+ + 2 phosphate + 2 GDP + KLMA 40343 translocate 3 in the cytoplasm. Biding of KLMA_40343-SRPC-SRC to the translocator SEC61C alternative SRCPC and SRC dissociation, no gene assigned.
- KLMA 40359 peptide => KLMA 40359 translocate 1 in the cytoplasm. KLMA_40359 signal peptide recognition, no gene assigned.
- KLMA 40359 translocate 1 => KLMA 40359 translocate 2 in the cytoplasm. KLMA_40359 signal peptide recognition, no gene assigned.
- 2 H2O + 2 GTP + KLMA 40359 translocate 2 => H+ + 2 phosphate + 2 GDP + KLMA 40359 translocate 3 in the cytoplasm. Biding of KLMA_40359-SRPC-SRC to the translocator SEC61C SRCPC and SRC dissociation, no gene assigned.
- 2 H2O + 2 GTP + KLMA 40359 translocate 2 => H+ + 2 phosphate + 2 GDP + KLMA 40359 translocate 3 in the cytoplasm. Biding of KLMA_40359-SRPC-SRC to the translocator SEC61C alternative SRCPC and SRC dissociation, no gene assigned.
- KLMA 40361 peptide => KLMA 40361 translocate 1 in the cytoplasm. KLMA_40361 signal peptide recognition, no gene assigned.
- KLMA 40361 translocate 1 => KLMA 40361 translocate 2 in the cytoplasm. KLMA_40361 signal peptide recognition, no gene assigned.
- 2 H2O + 2 GTP + KLMA 40361 translocate 2 => H+ + 2 phosphate + 2 GDP + KLMA 40361 translocate 3 in the cytoplasm. Biding of KLMA_40361-SRPC-SRC to the translocator SEC61C SRCPC and SRC dissociation, no gene assigned.
- 2 H2O + 2 GTP + KLMA 40361 translocate 2 => H+ + 2 phosphate + 2 GDP + KLMA 40361 translocate 3 in the cytoplasm. Biding of KLMA_40361-SRPC-SRC to the translocator SEC61C alternative SRCPC and SRC dissociation, no gene assigned.
- KLMA 40362 peptide => KLMA 40362 folding in the cytoplasm. KLMA_40362 folding into c, no gene assigned.
- KLMA 40362 folding => KLMA 40362 misfolding in the cytoplasm. KLMA_40362 Misfolding, no gene assigned.
- KLMA 40362 misfolding => KLMA 40362 subunit in the cytoplasm. KLMA_40362 Misfolding, no gene assigned.
- 2380 ATP + 2380 H2O + KLMA 40362 subunit => 2380 H+ + 2380 ADP + 2380 phosphate + 149 L-glycine + 114 L-serine + 138 L-glutamate + 46 L-glutamine + 109 L-aspartate + 137 L-alanine + 74 L-asparagine + 76 L-arginine + 99 L-threonine + 26 L-cysteine + 23 L-tryptophan + 26 L-methionine + 154 L-leucine + 143 L-valine + 118 L-isoleucine + 131 L-lysine + 99 L-proline + 25 L-histidine + 77 L-phenylalanine + 68 L-tyrosine in the cytoplasm. r_KLMA_40362_subunit_degradation, no gene assigned.
- KLMA 40365 peptide => KLMA 40365 folding in the cytoplasm. KLMA_40365 folding into c, no gene assigned.
- KLMA 40365 folding => KLMA 40365 misfolding in the cytoplasm. KLMA_40365 Misfolding, no gene assigned.
- KLMA 40365 misfolding => KLMA 40365 subunit in the cytoplasm. KLMA_40365 Misfolding, no gene assigned.
- 393 ATP + 393 H2O + KLMA 40365 subunit => 393 H+ + 393 ADP + 393 phosphate + 27 L-glycine + 26 L-serine + 21 L-glutamate + 15 L-glutamine + 13 L-aspartate + 17 L-alanine + 9 L-asparagine + 16 L-arginine + 11 L-threonine + 4 L-cysteine + 6 L-methionine + 29 L-leucine + 28 L-valine + 15 L-isoleucine + 29 L-lysine + 15 L-proline + 3 L-histidine + 14 L-phenylalanine + 6 L-tyrosine in the cytoplasm. r_KLMA_40365_subunit_degradation, no gene assigned.
- KLMA 40368 peptide => KLMA 40368 translocate 1 in the cytoplasm. KLMA_40368_Post_translation_PSTA_sec_RAC_complex, no gene assigned.
- ATP + H2O + KLMA 40368 translocate 1 => H+ + ADP + phosphate + KLMA 40368 translocate 2 in the cytoplasm. KLMA_40368_Post_translation_PSTA_sec_Ssa1_Ydj1_Snl1_complex, no gene assigned.
- KLMA 40368 translocate 2 => KLMA 40368 translocate 3 in the cytoplasm. KLMA_40368_Post_translation_PSTA_sec_SEC61SEC63C_complex, no gene assigned.
- KLMA 40378 peptide => KLMA 40378 folding in the cytoplasm. KLMA_40378 folding into c, no gene assigned.
- KLMA 40378 folding => KLMA 40378 misfolding in the cytoplasm. KLMA_40378 Misfolding, no gene assigned.
- KLMA 40378 misfolding => KLMA 40378 subunit in the cytoplasm. KLMA_40378 Misfolding, no gene assigned.
- 651 ATP + 651 H2O + KLMA 40378 subunit => 651 H+ + 651 ADP + 651 phosphate + 33 L-glycine + 35 L-serine + 32 L-glutamate + 18 L-glutamine + 39 L-aspartate + 33 L-alanine + 20 L-asparagine + 21 L-arginine + 27 L-threonine + 12 L-cysteine + 8 L-tryptophan + 7 L-methionine + 51 L-leucine + 29 L-valine + 27 L-isoleucine + 33 L-lysine + 22 L-proline + 15 L-histidine + 22 L-phenylalanine + 18 L-tyrosine in the cytoplasm. r_KLMA_40378_subunit_degradation, no gene assigned.
- KLMA 40388 peptide => KLMA 40388 folding in the cytoplasm. KLMA_40388 folding into c, no gene assigned.
- KLMA 40388 folding => KLMA 40388 misfolding in the cytoplasm. KLMA_40388 Misfolding, no gene assigned.
- KLMA 40388 misfolding => KLMA 40388 subunit in the cytoplasm. KLMA_40388 Misfolding, no gene assigned.
- 469 ATP + 469 H2O + KLMA 40388 subunit => 469 H+ + 469 ADP + 469 phosphate + 29 L-glycine + 25 L-serine + 24 L-glutamate + 6 L-glutamine + 23 L-aspartate + 37 L-alanine + 17 L-asparagine + 11 L-arginine + 19 L-threonine + 3 L-cysteine + 3 L-tryptophan + 9 L-methionine + 25 L-leucine + 24 L-valine + 20 L-isoleucine + 28 L-lysine + 17 L-proline + 11 L-histidine + 17 L-phenylalanine + 14 L-tyrosine in the cytoplasm. r_KLMA_40388_subunit_degradation, no gene assigned.
- KLMA 40391 peptide => KLMA 40391 translocate 1 in the cytoplasm. KLMA_40391 signal peptide recognition, no gene assigned.
- KLMA 40391 translocate 1 => KLMA 40391 translocate 2 in the cytoplasm. KLMA_40391 signal peptide recognition, no gene assigned.
- 2 H2O + 2 GTP + KLMA 40391 translocate 2 => H+ + 2 phosphate + 2 GDP + KLMA 40391 translocate 3 in the cytoplasm. Biding of KLMA_40391-SRPC-SRC to the translocator SEC61C SRCPC and SRC dissociation, no gene assigned.
- 2 H2O + 2 GTP + KLMA 40391 translocate 2 => H+ + 2 phosphate + 2 GDP + KLMA 40391 translocate 3 in the cytoplasm. Biding of KLMA_40391-SRPC-SRC to the translocator SEC61C alternative SRCPC and SRC dissociation, no gene assigned.
- KLMA 40417 peptide => KLMA 40417 translocate 1 in the cytoplasm. KLMA_40417_Post_translation_PSTA_sec_RAC_complex, no gene assigned.
- ATP + H2O + KLMA 40417 translocate 1 => H+ + ADP + phosphate + KLMA 40417 translocate 2 in the cytoplasm. KLMA_40417_Post_translation_PSTA_sec_Ssa1_Ydj1_Snl1_complex, no gene assigned.
- KLMA 40417 translocate 2 => KLMA 40417 translocate 3 in the cytoplasm. KLMA_40417_Post_translation_PSTA_sec_SEC61SEC63C_complex, no gene assigned.
- KLMA 40418 peptide => KLMA 40418 folding in the cytoplasm. KLMA_40418 folding into c, no gene assigned.
- KLMA 40418 folding => KLMA 40418 misfolding in the cytoplasm. KLMA_40418 Misfolding, no gene assigned.
- KLMA 40418 misfolding => KLMA 40418 subunit in the cytoplasm. KLMA_40418 Misfolding, no gene assigned.
- 544 ATP + 544 H2O + KLMA 40418 subunit => 544 H+ + 544 ADP + 544 phosphate + 34 L-glycine + 38 L-serine + 29 L-glutamate + 14 L-glutamine + 19 L-aspartate + 28 L-alanine + 17 L-asparagine + 11 L-arginine + 19 L-threonine + 9 L-cysteine + 3 L-tryptophan + 8 L-methionine + 50 L-leucine + 30 L-valine + 31 L-isoleucine + 27 L-lysine + 15 L-proline + 9 L-histidine + 19 L-phenylalanine + 10 L-tyrosine in the cytoplasm. r_KLMA_40418_subunit_degradation, no gene assigned.
- KLMA 40419 peptide => KLMA 40419 translocate 1 in the cytoplasm. KLMA_40419_Post_translation_PSTA_sec_RAC_complex, no gene assigned.
- ATP + H2O + KLMA 40419 translocate 1 => H+ + ADP + phosphate + KLMA 40419 translocate 2 in the cytoplasm. KLMA_40419_Post_translation_PSTA_sec_Ssa1_Ydj1_Snl1_complex, no gene assigned.
- KLMA 40419 translocate 2 => KLMA 40419 translocate 3 in the cytoplasm. KLMA_40419_Post_translation_PSTA_sec_SEC61SEC63C_complex, no gene assigned.
- KLMA 40426 peptide => KLMA 40426 folding in the cytoplasm. KLMA_40426 folding into c, no gene assigned.
- KLMA 40426 folding => KLMA 40426 misfolding in the cytoplasm. KLMA_40426 Misfolding, no gene assigned.
- KLMA 40426 misfolding => KLMA 40426 subunit in the cytoplasm. KLMA_40426 Misfolding, no gene assigned.
- 552 ATP + 552 H2O + KLMA 40426 subunit => 552 H+ + 552 ADP + 552 phosphate + 16 L-glycine + 21 L-serine + 32 L-glutamate + 16 L-glutamine + 28 L-aspartate + 18 L-alanine + 26 L-asparagine + 20 L-arginine + 21 L-threonine + 6 L-cysteine + 10 L-tryptophan + 14 L-methionine + 29 L-leucine + 20 L-valine + 41 L-isoleucine + 49 L-lysine + 15 L-proline + 14 L-histidine + 12 L-phenylalanine + 18 L-tyrosine in the cytoplasm. r_KLMA_40426_subunit_degradation, no gene assigned.
- KLMA 40436 peptide => KLMA 40436 translocate 1 in the cytoplasm. KLMA_40436 signal peptide recognition, no gene assigned.
- KLMA 40436 translocate 1 => KLMA 40436 translocate 2 in the cytoplasm. KLMA_40436 signal peptide recognition, no gene assigned.
- 2 H2O + 2 GTP + KLMA 40436 translocate 2 => H+ + 2 phosphate + 2 GDP + KLMA 40436 translocate 3 in the cytoplasm. Biding of KLMA_40436-SRPC-SRC to the translocator SEC61C SRCPC and SRC dissociation, no gene assigned.
- 2 H2O + 2 GTP + KLMA 40436 translocate 2 => H+ + 2 phosphate + 2 GDP + KLMA 40436 translocate 3 in the cytoplasm. Biding of KLMA_40436-SRPC-SRC to the translocator SEC61C alternative SRCPC and SRC dissociation, no gene assigned.
- KLMA 40445 peptide => KLMA 40445 translocate 1 in the cytoplasm. KLMA_40445 signal peptide recognition, no gene assigned.
- KLMA 40445 translocate 1 => KLMA 40445 translocate 2 in the cytoplasm. KLMA_40445 signal peptide recognition, no gene assigned.
- 2 H2O + 2 GTP + KLMA 40445 translocate 2 => H+ + 2 phosphate + 2 GDP + KLMA 40445 translocate 3 in the cytoplasm. Biding of KLMA_40445-SRPC-SRC to the translocator SEC61C SRCPC and SRC dissociation, no gene assigned.
- 2 H2O + 2 GTP + KLMA 40445 translocate 2 => H+ + 2 phosphate + 2 GDP + KLMA 40445 translocate 3 in the cytoplasm. Biding of KLMA_40445-SRPC-SRC to the translocator SEC61C alternative SRCPC and SRC dissociation, no gene assigned.
- KLMA 40459 peptide => KLMA 40459 translocate 1 in the cytoplasm. KLMA_40459 signal peptide recognition, no gene assigned.
- KLMA 40459 translocate 1 => KLMA 40459 translocate 2 in the cytoplasm. KLMA_40459 signal peptide recognition, no gene assigned.
- 2 H2O + 2 GTP + KLMA 40459 translocate 2 => H+ + 2 phosphate + 2 GDP + KLMA 40459 translocate 3 in the cytoplasm. Biding of KLMA_40459-SRPC-SRC to the translocator SEC61C SRCPC and SRC dissociation, no gene assigned.
- 2 H2O + 2 GTP + KLMA 40459 translocate 2 => H+ + 2 phosphate + 2 GDP + KLMA 40459 translocate 3 in the cytoplasm. Biding of KLMA_40459-SRPC-SRC to the translocator SEC61C alternative SRCPC and SRC dissociation, no gene assigned.
- KLMA 40467 peptide => KLMA 40467 translocate 1 in the cytoplasm. KLMA_40467 signal peptide recognition, no gene assigned.
- KLMA 40467 translocate 1 => KLMA 40467 translocate 2 in the cytoplasm. KLMA_40467 signal peptide recognition, no gene assigned.
- 2 H2O + 2 GTP + KLMA 40467 translocate 2 => H+ + 2 phosphate + 2 GDP + KLMA 40467 translocate 3 in the cytoplasm. Biding of KLMA_40467-SRPC-SRC to the translocator SEC61C SRCPC and SRC dissociation, no gene assigned.
- 2 H2O + 2 GTP + KLMA 40467 translocate 2 => H+ + 2 phosphate + 2 GDP + KLMA 40467 translocate 3 in the cytoplasm. Biding of KLMA_40467-SRPC-SRC to the translocator SEC61C alternative SRCPC and SRC dissociation, no gene assigned.
- KLMA 40468 peptide => KLMA 40468 translocate 1 in the cytoplasm. KLMA_40468 signal peptide recognition, no gene assigned.
- KLMA 40468 translocate 1 => KLMA 40468 translocate 2 in the cytoplasm. KLMA_40468 signal peptide recognition, no gene assigned.
- 2 H2O + 2 GTP + KLMA 40468 translocate 2 => H+ + 2 phosphate + 2 GDP + KLMA 40468 translocate 3 in the cytoplasm. Biding of KLMA_40468-SRPC-SRC to the translocator SEC61C SRCPC and SRC dissociation, no gene assigned.
- 2 H2O + 2 GTP + KLMA 40468 translocate 2 => H+ + 2 phosphate + 2 GDP + KLMA 40468 translocate 3 in the cytoplasm. Biding of KLMA_40468-SRPC-SRC to the translocator SEC61C alternative SRCPC and SRC dissociation, no gene assigned.
- KLMA 40471 peptide => KLMA 40471 translocate 1 in the cytoplasm. KLMA_40471 signal peptide recognition, no gene assigned.
- KLMA 40471 translocate 1 => KLMA 40471 translocate 2 in the cytoplasm. KLMA_40471 signal peptide recognition, no gene assigned.
- 2 H2O + 2 GTP + KLMA 40471 translocate 2 => H+ + 2 phosphate + 2 GDP + KLMA 40471 translocate 3 in the cytoplasm. Biding of KLMA_40471-SRPC-SRC to the translocator SEC61C SRCPC and SRC dissociation, no gene assigned.
- 2 H2O + 2 GTP + KLMA 40471 translocate 2 => H+ + 2 phosphate + 2 GDP + KLMA 40471 translocate 3 in the cytoplasm. Biding of KLMA_40471-SRPC-SRC to the translocator SEC61C alternative SRCPC and SRC dissociation, no gene assigned.
- KLMA 40472 peptide => KLMA 40472 folding in the cytoplasm. KLMA_40472 folding into c, no gene assigned.
- KLMA 40472 folding => KLMA 40472 misfolding in the cytoplasm. KLMA_40472 Misfolding, no gene assigned.
- KLMA 40472 misfolding => KLMA 40472 subunit in the cytoplasm. KLMA_40472 Misfolding, no gene assigned.
- 1978 ATP + 1978 H2O + KLMA 40472 subunit => 1978 H+ + 1978 ADP + 1978 phosphate + 92 L-glycine + 112 L-serine + 93 L-glutamate + 42 L-glutamine + 114 L-aspartate + 90 L-alanine + 76 L-asparagine + 81 L-arginine + 70 L-threonine + 21 L-cysteine + 27 L-tryptophan + 25 L-methionine + 146 L-leucine + 90 L-valine + 88 L-isoleucine + 89 L-lysine + 77 L-proline + 36 L-histidine + 72 L-phenylalanine + 82 L-tyrosine in the cytoplasm. r_KLMA_40472_subunit_degradation, no gene assigned.
- KLMA 40486 peptide => KLMA 40486 translocate 1 in the cytoplasm. KLMA_40486 signal peptide recognition, no gene assigned.
- KLMA 40486 translocate 1 => KLMA 40486 translocate 2 in the cytoplasm. KLMA_40486 signal peptide recognition, no gene assigned.
- 2 H2O + 2 GTP + KLMA 40486 translocate 2 => H+ + 2 phosphate + 2 GDP + KLMA 40486 translocate 3 in the cytoplasm. Biding of KLMA_40486-SRPC-SRC to the translocator SEC61C SRCPC and SRC dissociation, no gene assigned.
- 2 H2O + 2 GTP + KLMA 40486 translocate 2 => H+ + 2 phosphate + 2 GDP + KLMA 40486 translocate 3 in the cytoplasm. Biding of KLMA_40486-SRPC-SRC to the translocator SEC61C alternative SRCPC and SRC dissociation, no gene assigned.
- KLMA 40487 peptide => KLMA 40487 folding in the cytoplasm. KLMA_40487 folding into c, no gene assigned.
- KLMA 40487 folding => KLMA 40487 misfolding in the cytoplasm. KLMA_40487 Misfolding, no gene assigned.
- KLMA 40487 misfolding => KLMA 40487 subunit in the cytoplasm. KLMA_40487 Misfolding, no gene assigned.
- 444 ATP + 444 H2O + KLMA 40487 subunit => 444 H+ + 444 ADP + 444 phosphate + 22 L-glycine + 21 L-serine + 33 L-glutamate + 6 L-glutamine + 16 L-aspartate + 14 L-alanine + 16 L-asparagine + 18 L-arginine + 16 L-threonine + 6 L-cysteine + 3 L-tryptophan + 9 L-methionine + 28 L-leucine + 30 L-valine + 26 L-isoleucine + 20 L-lysine + 16 L-proline + 10 L-histidine + 16 L-phenylalanine + 17 L-tyrosine in the cytoplasm. r_KLMA_40487_subunit_degradation, no gene assigned.
- KLMA 40491 peptide => KLMA 40491 translocate 1 in the cytoplasm. KLMA_40491 signal peptide recognition, no gene assigned.
- KLMA 40491 translocate 1 => KLMA 40491 translocate 2 in the cytoplasm. KLMA_40491 signal peptide recognition, no gene assigned.
- 2 H2O + 2 GTP + KLMA 40491 translocate 2 => H+ + 2 phosphate + 2 GDP + KLMA 40491 translocate 3 in the cytoplasm. Biding of KLMA_40491-SRPC-SRC to the translocator SEC61C SRCPC and SRC dissociation, no gene assigned.
- 2 H2O + 2 GTP + KLMA 40491 translocate 2 => H+ + 2 phosphate + 2 GDP + KLMA 40491 translocate 3 in the cytoplasm. Biding of KLMA_40491-SRPC-SRC to the translocator SEC61C alternative SRCPC and SRC dissociation, no gene assigned.
- KLMA 40494 peptide => KLMA 40494 folding in the cytoplasm. KLMA_40494 folding into c, no gene assigned.
- KLMA 40494 folding => KLMA 40494 misfolding in the cytoplasm. KLMA_40494 Misfolding, no gene assigned.
- KLMA 40494 misfolding => KLMA 40494 subunit in the cytoplasm. KLMA_40494 Misfolding, no gene assigned.
- 1856 ATP + 1856 H2O + KLMA 40494 subunit => 1856 H+ + 1856 ADP + 1856 phosphate + 89 L-glycine + 119 L-serine + 104 L-glutamate + 46 L-glutamine + 95 L-aspartate + 106 L-alanine + 71 L-asparagine + 52 L-arginine + 71 L-threonine + 7 L-cysteine + 16 L-tryptophan + 16 L-methionine + 155 L-leucine + 104 L-valine + 72 L-isoleucine + 106 L-lysine + 63 L-proline + 24 L-histidine + 61 L-phenylalanine + 52 L-tyrosine in the cytoplasm. r_KLMA_40494_subunit_degradation, no gene assigned.
- KLMA 40502 peptide => KLMA 40502 folding in the cytoplasm. KLMA_40502 folding into c, no gene assigned.
- KLMA 40502 folding => KLMA 40502 misfolding in the cytoplasm. KLMA_40502 Misfolding, no gene assigned.
- KLMA 40502 misfolding => KLMA 40502 subunit in the cytoplasm. KLMA_40502 Misfolding, no gene assigned.
- 278 ATP + 278 H2O + KLMA 40502 subunit => 278 H+ + 278 ADP + 278 phosphate + 12 L-glycine + 9 L-serine + 16 L-glutamate + 13 L-glutamine + 16 L-aspartate + 12 L-alanine + 10 L-asparagine + 10 L-arginine + 12 L-threonine + 2 L-cysteine + 3 L-tryptophan + 5 L-methionine + 21 L-leucine + 11 L-valine + 22 L-isoleucine + 16 L-lysine + 7 L-proline + 6 L-histidine + 6 L-phenylalanine + 6 L-tyrosine in the cytoplasm. r_KLMA_40502_subunit_degradation, no gene assigned.
- KLMA 40509 peptide => KLMA 40509 translocate 1 in the cytoplasm. KLMA_40509 signal peptide recognition, no gene assigned.
- KLMA 40509 translocate 1 => KLMA 40509 translocate 2 in the cytoplasm. KLMA_40509 signal peptide recognition, no gene assigned.
- 2 H2O + 2 GTP + KLMA 40509 translocate 2 => H+ + 2 phosphate + 2 GDP + KLMA 40509 translocate 3 in the cytoplasm. Biding of KLMA_40509-SRPC-SRC to the translocator SEC61C SRCPC and SRC dissociation, no gene assigned.
- 2 H2O + 2 GTP + KLMA 40509 translocate 2 => H+ + 2 phosphate + 2 GDP + KLMA 40509 translocate 3 in the cytoplasm. Biding of KLMA_40509-SRPC-SRC to the translocator SEC61C alternative SRCPC and SRC dissociation, no gene assigned.
- KLMA 40510 peptide => KLMA 40510 folding in the cytoplasm. KLMA_40510 folding into c, no gene assigned.
- KLMA 40510 folding => KLMA 40510 misfolding in the cytoplasm. KLMA_40510 Misfolding, no gene assigned.
- KLMA 40510 misfolding => KLMA 40510 subunit in the cytoplasm. KLMA_40510 Misfolding, no gene assigned.
- 899 ATP + 899 H2O + KLMA 40510 subunit => 899 H+ + 899 ADP + 899 phosphate + 39 L-glycine + 55 L-serine + 63 L-glutamate + 28 L-glutamine + 41 L-aspartate + 43 L-alanine + 32 L-asparagine + 30 L-arginine + 37 L-threonine + 11 L-cysteine + 6 L-tryptophan + 12 L-methionine + 65 L-leucine + 47 L-valine + 39 L-isoleucine + 46 L-lysine + 25 L-proline + 17 L-histidine + 34 L-phenylalanine + 23 L-tyrosine in the cytoplasm. r_KLMA_40510_subunit_degradation, no gene assigned.
- KLMA 40511 peptide => KLMA 40511 translocate 1 in the cytoplasm. KLMA_40511 signal peptide recognition, no gene assigned.
- KLMA 40511 translocate 1 => KLMA 40511 translocate 2 in the cytoplasm. KLMA_40511 signal peptide recognition, no gene assigned.
- 2 H2O + 2 GTP + KLMA 40511 translocate 2 => H+ + 2 phosphate + 2 GDP + KLMA 40511 translocate 3 in the cytoplasm. Biding of KLMA_40511-SRPC-SRC to the translocator SEC61C SRCPC and SRC dissociation, no gene assigned.
- 2 H2O + 2 GTP + KLMA 40511 translocate 2 => H+ + 2 phosphate + 2 GDP + KLMA 40511 translocate 3 in the cytoplasm. Biding of KLMA_40511-SRPC-SRC to the translocator SEC61C alternative SRCPC and SRC dissociation, no gene assigned.
- KLMA 40512 peptide => KLMA 40512 folding in the cytoplasm. KLMA_40512 folding into c, no gene assigned.
- KLMA 40512 folding => KLMA 40512 misfolding in the cytoplasm. KLMA_40512 Misfolding, no gene assigned.
- KLMA 40512 misfolding => KLMA 40512 subunit in the cytoplasm. KLMA_40512 Misfolding, no gene assigned.
- 451 ATP + 451 H2O + KLMA 40512 subunit => 451 H+ + 451 ADP + 451 phosphate + 23 L-glycine + 19 L-serine + 18 L-glutamate + 12 L-glutamine + 28 L-aspartate + 36 L-alanine + 11 L-asparagine + 20 L-arginine + 21 L-threonine + 3 L-cysteine + 8 L-tryptophan + 5 L-methionine + 17 L-leucine + 27 L-valine + 24 L-isoleucine + 20 L-lysine + 15 L-proline + 16 L-histidine + 16 L-phenylalanine + 9 L-tyrosine in the cytoplasm. r_KLMA_40512_subunit_degradation, no gene assigned.
- KLMA 40523 peptide => KLMA 40523 folding in the cytoplasm. KLMA_40523 folding into c, no gene assigned.
- KLMA 40523 folding => KLMA 40523 misfolding in the cytoplasm. KLMA_40523 Misfolding, no gene assigned.
- KLMA 40523 misfolding => KLMA 40523 subunit in the cytoplasm. KLMA_40523 Misfolding, no gene assigned.
- 1482 ATP + 1482 H2O + KLMA 40523 subunit => 1482 H+ + 1482 ADP + 1482 phosphate + 56 L-glycine + 99 L-serine + 82 L-glutamate + 36 L-glutamine + 80 L-aspartate + 59 L-alanine + 56 L-asparagine + 52 L-arginine + 61 L-threonine + 13 L-cysteine + 10 L-tryptophan + 28 L-methionine + 102 L-leucine + 67 L-valine + 71 L-isoleucine + 101 L-lysine + 63 L-proline + 26 L-histidine + 52 L-phenylalanine + 27 L-tyrosine in the cytoplasm. r_KLMA_40523_subunit_degradation, no gene assigned.
- KLMA 40524 peptide => KLMA 40524 folding in the cytoplasm. KLMA_40524 folding into c, no gene assigned.
- KLMA 40524 folding => KLMA 40524 misfolding in the cytoplasm. KLMA_40524 Misfolding, no gene assigned.
- KLMA 40524 misfolding => KLMA 40524 subunit in the cytoplasm. KLMA_40524 Misfolding, no gene assigned.
- 542 ATP + 542 H2O + KLMA 40524 subunit => 542 H+ + 542 ADP + 542 phosphate + 29 L-glycine + 31 L-serine + 31 L-glutamate + 14 L-glutamine + 30 L-aspartate + 29 L-alanine + 18 L-asparagine + 21 L-arginine + 18 L-threonine + 8 L-cysteine + L-tryptophan + 12 L-methionine + 28 L-leucine + 36 L-valine + 35 L-isoleucine + 29 L-lysine + 16 L-proline + 11 L-histidine + 12 L-phenylalanine + 9 L-tyrosine in the cytoplasm. r_KLMA_40524_subunit_degradation, no gene assigned.
- KLMA 40526 peptide => KLMA 40526 folding in the cytoplasm. KLMA_40526 folding into c, no gene assigned.
- KLMA 40526 folding => KLMA 40526 misfolding in the cytoplasm. KLMA_40526 Misfolding, no gene assigned.
- KLMA 40526 misfolding => KLMA 40526 subunit in the cytoplasm. KLMA_40526 Misfolding, no gene assigned.
- 2662 ATP + 2662 H2O + KLMA 40526 subunit => 2662 H+ + 2662 ADP + 2662 phosphate + 131 L-glycine + 138 L-serine + 149 L-glutamate + 75 L-glutamine + 109 L-aspartate + 153 L-alanine + 90 L-asparagine + 77 L-arginine + 144 L-threonine + 11 L-cysteine + 22 L-tryptophan + 41 L-methionine + 182 L-leucine + 158 L-valine + 124 L-isoleucine + 135 L-lysine + 100 L-proline + 38 L-histidine + 103 L-phenylalanine + 69 L-tyrosine in the cytoplasm. r_KLMA_40526_subunit_degradation, no gene assigned.
- KLMA 40528 peptide => KLMA 40528 translocate 1 in the cytoplasm. KLMA_40528 signal peptide recognition, no gene assigned.
- KLMA 40528 translocate 1 => KLMA 40528 translocate 2 in the cytoplasm. KLMA_40528 signal peptide recognition, no gene assigned.
- 2 H2O + 2 GTP + KLMA 40528 translocate 2 => H+ + 2 phosphate + 2 GDP + KLMA 40528 translocate 3 in the cytoplasm. Biding of KLMA_40528-SRPC-SRC to the translocator SEC61C SRCPC and SRC dissociation, no gene assigned.
- 2 H2O + 2 GTP + KLMA 40528 translocate 2 => H+ + 2 phosphate + 2 GDP + KLMA 40528 translocate 3 in the cytoplasm. Biding of KLMA_40528-SRPC-SRC to the translocator SEC61C alternative SRCPC and SRC dissociation, no gene assigned.